Cardiolipin Biosynthesis CL(i-13:0/i-19:0/a-13:0/i-17:0)[rac] (SMP0577579)

Organism: Bos taurus
Category: Metabolite Pathway / Metabolic
Propagated by homology from SMP0473026

Description
Cardiolipin (CL) is an important component of the inner mitochondrial membrane where it constitutes about 20% of the total lipid composition. It is essential for the optimal function of numerous enzymes that are involved in mitochondrial energy metabolism (Wikipedia). Cardiolipin biosynthesis occurs mainly in the mitochondria, but there also exists an alternative synthesis route for CDP-diacylglycerol that takes place in the endoplasmic reticulum. This second route may supplement this pathway. All membrane-localized enzymes are coloured dark green in the image. First, dihydroxyacetone phosphate (or glycerone phosphate) from glycolysis is used by the cytosolic enzyme glycerol-3-phosphate dehydrogenase [NAD(+)] to synthesize sn-glycerol 3-phosphate. Second, the mitochondrial outer membrane enzyme glycerol-3-phosphate acyltransferase esterifies an acyl-group to the sn-1 position of sn-glycerol 3-phosphate to form 1-acyl-sn-glycerol 3-phosphate (lysophosphatidic acid or LPA). Third, the enzyme 1-acyl-sn-glycerol-3-phosphate acyltransferase converts LPA into phosphatidic acid (PA or 1,2-diacyl-sn-glycerol 3-phosphate) by esterifying an acyl-group to the sn-2 position of the glycerol backbone. PA is then transferred to the inner mitochondrial membrane to continue cardiolipin synthesis. Fourth, magnesium-dependent phosphatidate cytidylyltransferase catalyzes the conversion of PA into CDP-diacylglycerol. Fifth, CDP-diacylglycerol--glycerol-3-phosphate 3-phosphatidyltransferase synthesizes phosphatidylglycerophosphate (PGP). Sixth, phosphatidylglycerophosphatase and protein-tyrosine phosphatase dephosphorylates PGP to form phosphatidylglycerol (PG). Last, cardiolipin synthase catalyzes the synthesis of cardiolipin by transferring a phosphatidyl group from a second CDP-diacylglycerol to PG. It requires a divalent metal cation cofactor.

Reactions among these elements
1. Dihydroxyacetone phosphate + NADH => Glycerol 3-phosphate + NAD; catalyst: Glycerol-3-phosphate dehydrogenase [NAD(+)], cytoplasmic (GPD1)
2. Isotridecanoyl-CoA + Glycerol 3-phosphate => Coenzyme A + LysoPA(i-13:0/0:0); catalyst: Glycerol-3-phosphate acyltransferase
3. LysoPA(i-13:0/0:0) + Isononadecanoyl-CoA => PA(i-13:0/i-19:0) + Coenzyme A; catalyst: 1-Acyl-sn-glycerol-3-phosphate acyltransferase epsilon
4. Cytidine triphosphate + PA(i-13:0/i-19:0) => Pyrophosphate + CDP-DG(i-13:0/i-19:0); catalyst: Phosphatidate cytidylyltransferase 2
5. CDP-DG(i-13:0/i-19:0) + Glycerol 3-phosphate => PGP(i-13:0/i-19:0) + Cytidine monophosphate; catalyst: CDP-diacylglycerol--glycerol-3-phosphate 3-phosphatidyltransferase, mitochondrial

Proteins
Glycerol-3-phosphate dehydrogenase [NAD(+)], cytoplasmic (GPD1, Q5EA88); Glycerol-3-phosphate dehydrogenase [NAD(+)], cytoplasmic (GPD1, Q2HJE6); Phosphatidate cytidylyltransferase 2 (CDS2, A0JNC1); CDP-diacylglycerol--glycerol-3-phosphate 3-phosphatidyltransferase, mitochondrial (PGS1, Q2KJ28); Glycerol-3-phosphate acyltransferase; 1-Acyl-sn-glycerol-3-phosphate acyltransferase epsilon; Phosphatidylglycerophosphatase and protein-tyrosine phosphatase 1; Cardiolipin synthase

Genes in the diagram
GPAM, AGPAT4, PTPMT1, CRLS1

Metabolites
CDP-DG(a-13:0/i-17:0); CDP-DG(i-13:0/i-19:0); Coenzyme A; Cytidine monophosphate; Cytidine triphosphate; Dihydroxyacetone phosphate; Glycerol 3-phosphate; Hydrogen Ion; Isononadecanoyl-CoA; Isotridecanoyl-CoA; LysoPA(i-13:0/0:0); NAD; NADH; PA(i-13:0/i-19:0); PG(16:0/16:0); PGP(i-13:0/i-19:0); Phosphate; Pyrophosphate; Water

References
PMID 16305752, PMID 16276094, PMID 19393038